One subsystem of output_orthofinder_from_ec042 (PaulineGHG/aucomana), a genome-scale metabolic model of an organism or community that the file does not name: 6 reactions and 8 genes.

1. aspartate-semialdehyde dehydrogenase
   NADP+ + L-aspartate 4-semialdehyde + phosphate ⇌ L-aspartyl-4-phosphate + NADPH + H+  (cytosol)
   Genes: EcHS_A3633

2. bifunctional aspartokinase/homoserine dehydrogenase II]
   L-aspartate + ATP → L-aspartyl-4-phosphate + ADP  (cytosol)
   Genes: (EcHS_A4174) or (EcHS_A4263) or (EcHS_A0003)

3. diaminopimelate epimerase
   L,L-diaminopimelate ⇌ meso-diaminopimelate  (cytosol)
   Genes: EcHS_A4034

4. diaminopimelate decarboxylase
   meso-diaminopimelate + H+ → L-lysine + CO2  (cytosol)
   Genes: EcHS_A2985

5. dihydrodipicolinate synthase
   pyruvate + L-aspartate 4-semialdehyde → (2S,4S)-4-hydroxy-2,3,4,5-tetrahydrodipicolinate + H2O + H+  (cytosol)
   Genes: EcHS_A2610

6. dihydrodipicolinate reductase
   (2S,4S)-4-hydroxy-2,3,4,5-tetrahydrodipicolinate + NAD(P)H + H+ → (S)-2,3,4,5-tetrahydrodipicolinate + NAD(P)+ + H2O  (cytosol)
   Genes: EcHS_A0033

Subsystem: L-lysine biosynthesis II